Cysteine and methionine metabolism in Candidatus Carsonella ruddii CS isolate Thao2000
Subsystem of Path2Models BMID000000142696, a genome-scale metabolic model of Candidatus Carsonella ruddii CS isolate Thao2000. It holds 8 reactions and 4 genes.
The model assigns no subsystems; reactions are grouped by the KEGG pathway of their KEGG reaction, so a group may be only a fragment of its pathway. Arrows are two-way because the pipeline did not curate directions.

reaction | equation | compartment | EC | gene rule | PMID
ATP:L-aspartate 4-phosphotransferase | ATP + L-aspartate(1-) <=> 4-phosphonato-L-aspartic acid(2-) + ADP | intracellular | 2.7.2.4 | A33Y_0142 | -
L-Aspartate-4-semialdehyde:NADP+ oxidoreductase (phosphorylating) | H(+) + 4-phosphonato-L-aspartic acid(2-) + NADPH <=> L-aspartate 4-semialdehyde + NADP(+) + phosphate | intracellular | 1.2.1.11 | A33Y_0109 | -
L-Homoserine:NAD+ oxidoreductase | H(+) + NADH(2-) + L-aspartate 4-semialdehyde <=> L-homoserine zwitterion + NAD(+) | intracellular | 1.1.1.3 | A33Y_0156 | -
L-homoserine:NADP+ oxidoreductase | H(+) + L-aspartate 4-semialdehyde + NADPH <=> L-homoserine zwitterion + NADP(+) | intracellular | 1.1.1.3 | A33Y_0156 | -
5-Methyltetrahydropteroyltri-L-glutamate:L-homocysteine S-methyltransferase | homocysteine zwitterion + 5-methyltetrahydropteroyltri-L-glutamate(4-) <=> tetrahydropteroyltri-L-glutamate(4-) + L-methionine zwitterion | intracellular | 2.1.1.14 | A33Y_024 | -
S-Adenosyl-L-methionine:L-homocysteine S-methyltransferase | H(+) + S-adenosyl-L-homocysteine + L-methionine zwitterion <=> homocysteine zwitterion + S-adenosyl-L-methionine | intracellular | 2.1.1.-, 2.1.1.10 | A33Y_024 | -
5-Methyltetrahydrofolate:L-homocysteine S-methyltransferase | L-methionine zwitterion + (6S)-5,6,7,8-tetrahydrofolate <=> homocysteine zwitterion + 5-methyltetrahydrofolate(2-) | intracellular | 2.1.1.13, 2.1.1.14 | A33Y_024 | -
Trimethylaminoacetate:L-homosysteine S-methyltransferase | homocysteine zwitterion + betaine <=> N,N-dimethylglycine zwitterion + L-methionine zwitterion | intracellular | 2.1.1.5 | A33Y_024 | -

Genes: A33Y_0142, A33Y_0109, A33Y_0156, A33Y_024